One subsystem of The Consensus Genome-Scale Metabolic Model of Yeast (hongzhonglu/digital_cell_course), a genome-scale metabolic model of Saccharomyces cerevisiae S288C: 262 reactions and 20 genes (part 2 of 2).

reaction | equation | compartment | EC | gene rule | PMID
PE (1-18:1, 2-18:1) diacylglycerol (1-18:0, 2-18:1) acyltransferase, ER membrane | diglyceride (1-18:0, 2-18:1) + phosphatidylethanolamine (1-18:1, 2-18:1) <-> triglyceride (1-18:0, 2-18:1, 3-18:1) + 1-acylglycerophosphoethanolamine (18:1) | endoplasmic reticulum membrane | 2.3.1.158 | LRO1 | 22345606
PC (1-16:0, 2-18:1) diacylglycerol (1-18:0, 2-18:1) acyltransferase, ER membrane | diglyceride (1-18:0, 2-18:1) + phosphatidylcholine (1-16:0, 2-18:1) <-> triglyceride (1-18:0, 2-18:1, 3-18:1) + 1-acylglycerophosphocholine (16:0) | endoplasmic reticulum membrane | 2.3.1.158 | LRO1 | 22345606
PC (1-16:1, 2-18:1) diacylglycerol (1-18:0, 2-18:1) acyltransferase, ER membrane | diglyceride (1-18:0, 2-18:1) + phosphatidylcholine (1-16:1, 2-18:1) <-> triglyceride (1-18:0, 2-18:1, 3-18:1) + 1-acylglycerophosphocholine (16:1) | endoplasmic reticulum membrane | 2.3.1.158 | LRO1 | 22345606
PC (1-18:0, 2-18:1) diacylglycerol (1-18:0, 2-18:1) acyltransferase, ER membrane | diglyceride (1-18:0, 2-18:1) + phosphatidylcholine (1-18:0, 2-18:1) <-> triglyceride (1-18:0, 2-18:1, 3-18:1) + 1-acylglycerophosphocholine (18:0) | endoplasmic reticulum membrane | 2.3.1.158 | LRO1 | 22345606
PC (1-18:0, 2-16:1) diacylglycerol (1-18:1, 2-18:1) acyltransferase, ER membrane | diglyceride (1-18:1, 2-18:1) + phosphatidylcholine (1-18:0, 2-16:1) <-> triglyceride (1-18:1, 2-18:1, 3-16:1) + 1-acylglycerophosphocholine (18:0) | endoplasmic reticulum membrane | 2.3.1.158 | LRO1 | 22345606
PE (1-16:0, 2-16:1) diacylglycerol (1-18:1, 2-18:1) acyltransferase, ER membrane | diglyceride (1-18:1, 2-18:1) + phosphatidylethanolamine (1-16:0, 2-16:1) <-> triglyceride (1-18:1, 2-18:1, 3-16:1) + 1-acylglycerophosphoethanolamine (16:0) | endoplasmic reticulum membrane | 2.3.1.158 | LRO1 | 22345606
PE (1-16:1, 2-16:1) diacylglycerol (1-18:1, 2-18:1) acyltransferase, ER membrane | diglyceride (1-18:1, 2-18:1) + phosphatidylethanolamine (1-16:1, 2-16:1) <-> triglyceride (1-18:1, 2-18:1, 3-16:1) + 1-acylglycerophosphoethanolamine (16:1) | endoplasmic reticulum membrane | 2.3.1.158 | LRO1 | 22345606
PE (1-18:0, 2-16:1) diacylglycerol (1-18:1, 2-18:1) acyltransferase, ER membrane | diglyceride (1-18:1, 2-18:1) + phosphatidylethanolamine (1-18:0, 2-16:1) <-> triglyceride (1-18:1, 2-18:1, 3-16:1) + 1-acylglycerophosphoethanolamine (18:0) | endoplasmic reticulum membrane | 2.3.1.158 | LRO1 | 22345606
PE (1-18:1, 2-16:1) diacylglycerol (1-18:1, 2-18:1) acyltransferase, ER membrane | diglyceride (1-18:1, 2-18:1) + phosphatidylethanolamine (1-18:1, 2-16:1) <-> triglyceride (1-18:1, 2-18:1, 3-16:1) + 1-acylglycerophosphoethanolamine (18:1) | endoplasmic reticulum membrane | 2.3.1.158 | LRO1 | 22345606
PC (1-16:0, 2-16:1) diacylglycerol (1-18:1, 2-18:1) acyltransferase, ER membrane | diglyceride (1-18:1, 2-18:1) + phosphatidylcholine (1-16:0, 2-16:1) <-> triglyceride (1-18:1, 2-18:1, 3-16:1) + 1-acylglycerophosphocholine (16:0) | endoplasmic reticulum membrane | 2.3.1.158 | LRO1 | 22345606
PC (1-16:1, 2-16:1) diacylglycerol (1-18:1, 2-18:1) acyltransferase, ER membrane | diglyceride (1-18:1, 2-18:1) + phosphatidylcholine (1-16:1, 2-16:1) <-> triglyceride (1-18:1, 2-18:1, 3-16:1) + 1-acylglycerophosphocholine (16:1) | endoplasmic reticulum membrane | 2.3.1.158 | LRO1 | 22345606
PC (1-18:1, 2-16:1) diacylglycerol (1-18:1, 2-18:1) acyltransferase, ER membrane | diglyceride (1-18:1, 2-18:1) + phosphatidylcholine (1-18:1, 2-16:1) <-> triglyceride (1-18:1, 2-18:1, 3-16:1) + 1-acylglycerophosphocholine (18:1) | endoplasmic reticulum membrane | 2.3.1.158 | LRO1 | 22345606
PC (1-18:1, 2-18:1) diacylglycerol (1-18:1, 2-18:1) acyltransferase, ER membrane | diglyceride (1-18:1, 2-18:1) + phosphatidylcholine (1-18:1, 2-18:1) <-> triglyceride (1-18:1, 2-18:1, 3-18:1) + 1-acylglycerophosphocholine (18:1) | endoplasmic reticulum membrane | 2.3.1.158 | LRO1 | 22345606
PE (1-16:0, 2-18:1) diacylglycerol (1-18:1, 2-18:1) acyltransferase, ER membrane | diglyceride (1-18:1, 2-18:1) + phosphatidylethanolamine (1-16:0, 2-18:1) <-> triglyceride (1-18:1, 2-18:1, 3-18:1) + 1-acylglycerophosphoethanolamine (16:0) | endoplasmic reticulum membrane | 2.3.1.158 | LRO1 | 22345606
PE (1-16:1, 2-18:1) diacylglycerol (1-18:1, 2-18:1) acyltransferase, ER membrane | diglyceride (1-18:1, 2-18:1) + phosphatidylethanolamine (1-16:1, 2-18:1) <-> triglyceride (1-18:1, 2-18:1, 3-18:1) + 1-acylglycerophosphoethanolamine (16:1) | endoplasmic reticulum membrane | 2.3.1.158 | LRO1 | 22345606
PE (1-18:0, 2-18:1) diacylglycerol (1-18:1, 2-18:1) acyltransferase, ER membrane | diglyceride (1-18:1, 2-18:1) + phosphatidylethanolamine (1-18:0, 2-18:1) <-> triglyceride (1-18:1, 2-18:1, 3-18:1) + 1-acylglycerophosphoethanolamine (18:0) | endoplasmic reticulum membrane | 2.3.1.158 | LRO1 | 22345606
PE (1-18:1, 2-18:1) diacylglycerol (1-18:1, 2-18:1) acyltransferase, ER membrane | diglyceride (1-18:1, 2-18:1) + phosphatidylethanolamine (1-18:1, 2-18:1) <-> triglyceride (1-18:1, 2-18:1, 3-18:1) + 1-acylglycerophosphoethanolamine (18:1) | endoplasmic reticulum membrane | 2.3.1.158 | LRO1 | 22345606
PC (1-16:0, 2-18:1) diacylglycerol (1-18:1, 2-18:1) acyltransferase, ER membrane | diglyceride (1-18:1, 2-18:1) + phosphatidylcholine (1-16:0, 2-18:1) <-> triglyceride (1-18:1, 2-18:1, 3-18:1) + 1-acylglycerophosphocholine (16:0) | endoplasmic reticulum membrane | 2.3.1.158 | LRO1 | 22345606
PC (1-16:1, 2-18:1) diacylglycerol (1-18:1, 2-18:1) acyltransferase, ER membrane | diglyceride (1-18:1, 2-18:1) + phosphatidylcholine (1-16:1, 2-18:1) <-> triglyceride (1-18:1, 2-18:1, 3-18:1) + 1-acylglycerophosphocholine (16:1) | endoplasmic reticulum membrane | 2.3.1.158 | LRO1 | 22345606
PC (1-18:0, 2-18:1) diacylglycerol (1-18:1, 2-18:1) acyltransferase, ER membrane | diglyceride (1-18:1, 2-18:1) + phosphatidylcholine (1-18:0, 2-18:1) <-> triglyceride (1-18:1, 2-18:1, 3-18:1) + 1-acylglycerophosphocholine (18:0) | endoplasmic reticulum membrane | 2.3.1.158 | LRO1 | 22345606
1-acyl-sn-glycerol-3-phosphate acyltransferase (1-16:0, 2-18:1), ER membrane | oleoyl-CoA + 1-acyl-sn-glycerol 3-phosphate (16:0) -> CoA + phosphatidate (1-16:0, 2-18:1) | endoplasmic reticulum membrane | 2.3.1.23, 2.3.1.51 | SLC1 or ALE1 | 22345606
PA phosphatase (1-16:0, 2-18:1), ER membrane | H2O + phosphatidate (1-16:0, 2-18:1) -> 2 H+ + phosphate + diglyceride (1-16:0, 2-18:1) | endoplasmic reticulum membrane | 3.1.3.4 | PAH1 | 22345606
glycerol-3-phosphate acyltransferase (16:1), ER membrane | 2 H+ + palmitoleoyl-CoA(4-) + glycerol 3-phosphate -> CoA + 1-acyl-sn-glycerol 3-phosphate (16:1) | endoplasmic reticulum membrane | 2.3.1.15, 2.3.1.42 | SCT1 or GPT2 | 22345606
1-acyl-sn-glycerol-3-phosphate acyltransferase (1-16:1, 2-16:1), ER membrane | palmitoleoyl-CoA(4-) + 1-acyl-sn-glycerol 3-phosphate (16:1) -> CoA + phosphatidate (1-16:1, 2-16:1) | endoplasmic reticulum membrane | 2.3.1.23, 2.3.1.51 | ALE1 | 22345606
PA phosphatase (1-16:1, 2-16:1), ER membrane | H2O + phosphatidate (1-16:1, 2-16:1) -> 2 H+ + phosphate + diglyceride (1-16:1, 2-16:1) | endoplasmic reticulum membrane | 3.1.3.4 | PAH1 | 22345606
1-acyl-sn-glycerol-3-phosphate acyltransferase (1-16:1, 2-18:1), ER membrane | oleoyl-CoA + 1-acyl-sn-glycerol 3-phosphate (16:1) -> CoA + phosphatidate (1-16:1, 2-18:1) | endoplasmic reticulum membrane | 2.3.1.23, 2.3.1.51 | SLC1 or ALE1 | 22345606
PA phosphatase (1-16:1, 2-18:1), ER membrane | H2O + phosphatidate (1-16:1, 2-18:1) -> 2 H+ + phosphate + diglyceride (1-16:1, 2-18:1) | endoplasmic reticulum membrane | 3.1.3.4 | PAH1 | 22345606
glycerol-3-phosphate acyltransferase (18:0), ER membrane | 2 H+ + stearoyl-CoA + glycerol 3-phosphate -> CoA + 1-acyl-sn-glycerol 3-phosphate (18:0) | endoplasmic reticulum membrane | 2.3.1.15, 2.3.1.42 | GPT2 | 22345606
1-acyl-sn-glycerol-3-phosphate acyltransferase (1-18:0, 2-16:1), ER membrane | palmitoleoyl-CoA(4-) + 1-acyl-sn-glycerol 3-phosphate (18:0) -> CoA + phosphatidate (1-18:0, 2-16:1) | endoplasmic reticulum membrane | 2.3.1.23, 2.3.1.51 | ALE1 | 22345606
PA phosphatase (1-18:0, 2-16:1), ER membrane | H2O + phosphatidate (1-18:0, 2-16:1) -> 2 H+ + phosphate + diglyceride (1-18:0, 2-16:1) | endoplasmic reticulum membrane | 3.1.3.4 | PAH1 | 22345606
1-acyl-sn-glycerol-3-phosphate acyltransferase (1-18:0, 2-18:1), ER membrane | oleoyl-CoA + 1-acyl-sn-glycerol 3-phosphate (18:0) -> CoA + phosphatidate (1-18:0, 2-18:1) | endoplasmic reticulum membrane | 2.3.1.23, 2.3.1.51 | SLC1 or ALE1 | 22345606
PA phosphatase (1-18:0, 2-18:1), ER membrane | H2O + phosphatidate (1-18:0, 2-18:1) -> 2 H+ + phosphate + diglyceride (1-18:0, 2-18:1) | endoplasmic reticulum membrane | 3.1.3.4 | PAH1 | 22345606
glycerol-3-phosphate acyltransferase (18:1), ER membrane | 2 H+ + oleoyl-CoA + glycerol 3-phosphate -> CoA + 1-acyl-sn-glycerol 3-phosphate (18:1) | endoplasmic reticulum membrane | 2.3.1.15, 2.3.1.42 | GPT2 | 22345606
1-acyl-sn-glycerol-3-phosphate acyltransferase (1-18:1, 2-16:1), ER membrane | palmitoleoyl-CoA(4-) + 1-acyl-sn-glycerol 3-phosphate (18:1) -> CoA + phosphatidate (1-18:1, 2-16:1) | endoplasmic reticulum membrane | 2.3.1.23, 2.3.1.51 | ALE1 | 22345606
PA phosphatase (1-18:1, 2-16:1), ER membrane | H2O + phosphatidate (1-18:1, 2-16:1) -> 2 H+ + phosphate + diglyceride (1-18:1, 2-16:1) | endoplasmic reticulum membrane | 3.1.3.4 | PAH1 | 22345606
1-acyl-sn-glycerol-3-phosphate acyltransferase (1-18:1, 2-18:1), ER membrane | oleoyl-CoA + 1-acyl-sn-glycerol 3-phosphate (18:1) -> CoA + phosphatidate (1-18:1, 2-18:1) | endoplasmic reticulum membrane | 2.3.1.23, 2.3.1.51 | SLC1 or ALE1 | 22345606
PA phosphatase (1-18:1, 2-18:1), ER membrane | H2O + phosphatidate (1-18:1, 2-18:1) -> 2 H+ + phosphate + diglyceride (1-18:1, 2-18:1) | endoplasmic reticulum membrane | 3.1.3.4 | PAH1 | 22345606
dihydroxyacetone phosphate acyltransferase (16:0), ER membrane | 2 H+ + palmitoyl-CoA + dihydroxyacetone phosphate -> CoA + acylglycerone phosphate (16:0) | endoplasmic reticulum membrane | 2.3.1.15, 2.3.1.42 | SCT1 or GPT2 | 22345606
dihydroxyacetone phosphate acyltransferase (16:1), ER membrane | 2 H+ + palmitoleoyl-CoA(4-) + dihydroxyacetone phosphate -> CoA + acylglycerone phosphate (16:1) | endoplasmic reticulum membrane | 2.3.1.15, 2.3.1.42 | SCT1 or GPT2 | 22345606
dihydroxyacetone phosphate acyltransferase (18:0), ER membrane | 2 H+ + stearoyl-CoA + dihydroxyacetone phosphate -> CoA + acylglycerone phosphate (18:0) | endoplasmic reticulum membrane | 2.3.1.15, 2.3.1.42 | GPT2 | 22345606
dihydroxyacetone phosphate acyltransferase (18:1), ER membrane | 2 H+ + oleoyl-CoA + dihydroxyacetone phosphate -> CoA + acylglycerone phosphate (18:1) | endoplasmic reticulum membrane | 2.3.1.15, 2.3.1.42 | GPT2 | 22345606
glycerol-3-phosphate acyltransferase (16:0), lipid particle | glycerol 3-phosphate [lipid particle] + 2 H+ [endoplasmic reticulum membrane] + palmitoyl-CoA [lipid particle] -> CoA [lipid particle] + 1-acyl-sn-glycerol 3-phosphate (16:0) [lipid particle] | several | 2.3.1.15, 2.3.1.42 | GPT2 | 22345606
1-acyl-sn-glycerol-3-phosphate acyltransferase (1-16:0, 2-18:1), lipid particle | oleoyl-CoA + 1-acyl-sn-glycerol 3-phosphate (16:0) -> CoA + phosphatidate (1-16:0, 2-18:1) | lipid particle | 2.3.1.51, 3.1.1.3 | SLC1 or TGL4 or TGL5 | 22345606
glycerol-3-phosphate acyltransferase (16:1), lipid particle | glycerol 3-phosphate [lipid particle] + 2 H+ [endoplasmic reticulum membrane] + palmitoleoyl-CoA(4-) [lipid particle] -> CoA [lipid particle] + 1-acyl-sn-glycerol 3-phosphate (16:1) [lipid particle] | several | 2.3.1.15, 2.3.1.42 | GPT2 | 22345606
1-acyl-sn-glycerol-3-phosphate acyltransferase (1-16:1, 2-18:1), lipid particle | oleoyl-CoA + 1-acyl-sn-glycerol 3-phosphate (16:1) -> CoA + phosphatidate (1-16:1, 2-18:1) | lipid particle | 2.3.1.51, 3.1.1.3 | SLC1 or TGL4 or TGL5 | 22345606
glycerol-3-phosphate acyltransferase (18:0), lipid particle | glycerol 3-phosphate [lipid particle] + 2 H+ [endoplasmic reticulum membrane] + stearoyl-CoA [lipid particle] -> CoA [lipid particle] + 1-acyl-sn-glycerol 3-phosphate (18:0) [lipid particle] | several | 2.3.1.15, 2.3.1.42 | GPT2 | 22345606
1-acyl-sn-glycerol-3-phosphate acyltransferase (1-18:0, 2-18:1), lipid particle | oleoyl-CoA + 1-acyl-sn-glycerol 3-phosphate (18:0) -> CoA + phosphatidate (1-18:0, 2-18:1) | lipid particle | 2.3.1.51, 3.1.1.3 | SLC1 or TGL4 or TGL5 | 22345606
glycerol-3-phosphate acyltransferase (18:1), lipid particle | glycerol 3-phosphate [lipid particle] + 2 H+ [endoplasmic reticulum membrane] + oleoyl-CoA [lipid particle] -> CoA [lipid particle] + 1-acyl-sn-glycerol 3-phosphate (18:1) [lipid particle] | several | 2.3.1.15, 2.3.1.42 | GPT2 | 22345606
1-acyl-sn-glycerol-3-phosphate acyltransferase (1-18:1, 2-18:1), lipid particle | oleoyl-CoA + 1-acyl-sn-glycerol 3-phosphate (18:1) -> CoA + phosphatidate (1-18:1, 2-18:1) | lipid particle | 2.3.1.51, 3.1.1.3 | SLC1 or TGL4 or TGL5 | 22345606
dihydroxyacetone phosphate acyltransferase (16:0), lipid particle | dihydroxyacetone phosphate + 2 H+ + palmitoyl-CoA -> CoA + acylglycerone phosphate (16:0) | lipid particle | 2.3.1.15, 2.3.1.42 | GPT2 | 22345606
dihydroxyacetone phosphate acyltransferase (16:1), lipid particle | dihydroxyacetone phosphate + 2 H+ + palmitoleoyl-CoA(4-) -> CoA + acylglycerone phosphate (16:1) | lipid particle | 2.3.1.15, 2.3.1.42 | GPT2 | 22345606
dihydroxyacetone phosphate acyltransferase (18:0), lipid particle | dihydroxyacetone phosphate + 2 H+ + stearoyl-CoA -> CoA + acylglycerone phosphate (18:0) | lipid particle | 2.3.1.15, 2.3.1.42 | GPT2 | 22345606
dihydroxyacetone phosphate acyltransferase (18:1), lipid particle | dihydroxyacetone phosphate + 2 H+ + oleoyl-CoA -> CoA + acylglycerone phosphate (18:1) | lipid particle | 2.3.1.15, 2.3.1.42 | GPT2 | 22345606
lysoPA phosphatase (16:0), cytoplasm | H2O + 1-acyl-sn-glycerol 3-phosphate (16:0) -> 2 H+ + phosphate + 1-monoglyceride (16:0) | cytoplasm | - | PHM8 | 22345606
lysoPA phosphatase (16:1), cytoplasm | H2O + 1-acyl-sn-glycerol 3-phosphate (16:1) -> 2 H+ + phosphate + 1-monoglyceride (16:1) | cytoplasm | - | PHM8 | 22345606
lysoPA phosphatase (18:0), cytoplasm | H2O + 1-acyl-sn-glycerol 3-phosphate (18:0) -> 2 H+ + phosphate + 1-monoglyceride (18:0) | cytoplasm | - | PHM8 | 22345606
lysoPA phosphatase (18:1), cytoplasm | H2O + 1-acyl-sn-glycerol 3-phosphate (18:1) -> 2 H+ + phosphate + 1-monoglyceride (18:1) | cytoplasm | - | PHM8 | 22345606
lysoPA phosphatase (16:0), vacuolar membrane | H2O + 1-acyl-sn-glycerol 3-phosphate (16:0) -> phosphate + 2 H+ + 1-monoglyceride (16:0) | vacuolar membrane | 3.1.3.4, 3.1.3.81 | DPP1 | 22345606
lysoPA phosphatase (16:1), vacuolar membrane | H2O + 1-acyl-sn-glycerol 3-phosphate (16:1) -> phosphate + 2 H+ + 1-monoglyceride (16:1) | vacuolar membrane | 3.1.3.4, 3.1.3.81 | DPP1 | 22345606
lysoPA phosphatase (18:0), vacuolar membrane | H2O + 1-acyl-sn-glycerol 3-phosphate (18:0) -> phosphate + 2 H+ + 1-monoglyceride (18:0) | vacuolar membrane | 3.1.3.4, 3.1.3.81 | DPP1 | 22345606
lysoPA phosphatase (18:1), vacuolar membrane | H2O + 1-acyl-sn-glycerol 3-phosphate (18:1) -> phosphate + 2 H+ + 1-monoglyceride (18:1) | vacuolar membrane | 3.1.3.4, 3.1.3.81 | DPP1 | 22345606
TAG lipase (1-16:0, 2-16:1, 3-16:0), lipid particle | triglyceride (1-16:0, 2-16:1, 3-16:0) + H2O -> H+ + palmitate + diglyceride (1-16:0, 2-16:1) | lipid particle | 3.1.1.-, 3.1.1.3 | LDH1 or TGL4 or TGL3 or TGL5 or ATG15 | 22345606
TAG lipase (1-16:0, 2-16:1, 3-16:1), lipid particle | triglyceride (1-16:0, 2-16:1, 3-16:1) + H2O -> H+ + palmitoleate + diglyceride (1-16:0, 2-16:1) | lipid particle | 3.1.1.-, 3.1.1.3 | LDH1 or TGL4 or TGL3 or TGL5 | 22345606
TAG lipase (1-16:0, 2-16:1, 3-18:0), lipid particle | triglyceride (1-16:0, 2-16:1, 3-18:0) + H2O -> H+ + stearate + diglyceride (1-16:0, 2-16:1) | lipid particle | 3.1.1.-, 3.1.1.3 | LDH1 or TGL4 or TGL3 or TGL5 | 22345606
TAG lipase (1-16:0, 2-16:1, 3-18:1), lipid particle | triglyceride (1-16:0, 2-16:1, 3-18:1) + H2O -> H+ + oleate + diglyceride (1-16:0, 2-16:1) | lipid particle | 3.1.1.-, 3.1.1.3 | LDH1 or TGL4 or TGL3 or TGL5 | 22345606
TAG lipase (1-16:1, 2-16:1, 3-16:0), lipid particle | triglyceride (1-16:1, 2-16:1, 3-16:0) + H2O -> H+ + palmitate + diglyceride (1-16:1, 2-16:1) | lipid particle | 3.1.1.-, 3.1.1.3 | LDH1 or TGL4 or TGL3 or TGL5 | 22345606
TAG lipase (1-16:1, 2-16:1, 3-16:1), lipid particle | triglyceride (1-16:1, 2-16:1, 3-16:1) + H2O -> H+ + palmitoleate + diglyceride (1-16:1, 2-16:1) | lipid particle | 3.1.1.-, 3.1.1.3 | LDH1 or TGL4 or TGL3 or TGL5 | 22345606
TAG lipase (1-16:1, 2-16:1, 3-18:0), lipid particle | triglyceride (1-16:1, 2-16:1, 3-18:0) + H2O -> H+ + stearate + diglyceride (1-16:1, 2-16:1) | lipid particle | 3.1.1.-, 3.1.1.3 | LDH1 or TGL4 or TGL3 or TGL5 | 22345606
TAG lipase (1-16:1, 2-16:1, 3-18:1), lipid particle | triglyceride (1-16:1, 2-16:1, 3-18:1) + H2O -> H+ + oleate + diglyceride (1-16:1, 2-16:1) | lipid particle | 3.1.1.-, 3.1.1.3 | LDH1 or TGL4 or TGL3 or TGL5 | 22345606
TAG lipase (1-18:0, 2-16:1, 3-16:0), lipid particle | triglyceride (1-18:0, 2-16:1, 3-16:0) + H2O -> H+ + palmitate + diglyceride (1-18:0, 2-16:1) | lipid particle | 3.1.1.-, 3.1.1.3 | LDH1 or TGL4 or TGL3 or TGL5 | 22345606
TAG lipase (1-18:0, 2-16:1, 3-16:1), lipid particle | triglyceride (1-18:0, 2-16:1, 3-16:1) + H2O -> H+ + palmitoleate + diglyceride (1-18:0, 2-16:1) | lipid particle | 3.1.1.-, 3.1.1.3 | LDH1 or TGL4 or TGL3 or TGL5 | 22345606
TAG lipase (1-18:0, 2-16:1, 3-18:0), lipid particle | triglyceride (1-18:0, 2-16:1, 3-18:0) + H2O -> H+ + stearate + diglyceride (1-18:0, 2-16:1) | lipid particle | 3.1.1.-, 3.1.1.3 | LDH1 or TGL4 or TGL3 or TGL5 | 22345606
TAG lipase (1-18:0, 2-16:1, 3-18:1), lipid particle | triglyceride (1-18:0, 2-16:1, 3-18:1) + H2O -> H+ + oleate + diglyceride (1-18:0, 2-16:1) | lipid particle | 3.1.1.-, 3.1.1.3 | LDH1 or TGL4 or TGL3 or TGL5 | 22345606
TAG lipase (1-18:1, 2-16:1, 3-16:0), lipid particle | triglyceride (1-18:1, 2-16:1, 3-16:0) + H2O -> H+ + palmitate + diglyceride (1-18:1, 2-16:1) | lipid particle | 3.1.1.-, 3.1.1.3 | LDH1 or TGL4 or TGL3 or TGL5 | 22345606
TAG lipase (1-18:1, 2-16:1, 3-16:1), lipid particle | triglyceride (1-18:1, 2-16:1, 3-16:1) + H2O -> H+ + palmitoleate + diglyceride (1-18:1, 2-16:1) | lipid particle | 3.1.1.-, 3.1.1.3 | LDH1 or TGL4 or TGL3 or TGL5 | 22345606
TAG lipase (1-18:1, 2-16:1, 3-18:0), lipid particle | triglyceride (1-18:1, 2-16:1, 3-18:0) + H2O -> H+ + stearate + diglyceride (1-18:1, 2-16:1) | lipid particle | 3.1.1.-, 3.1.1.3 | LDH1 or TGL4 or TGL3 or TGL5 | 22345606
TAG lipase (1-18:1, 2-16:1, 3-18:1), lipid particle | triglyceride (1-18:1, 2-16:1, 3-18:1) + H2O -> H+ + oleate + diglyceride (1-18:1, 2-16:1) | lipid particle | 3.1.1.-, 3.1.1.3 | LDH1 or TGL4 or TGL3 or TGL5 | 22345606
TAG lipase (1-16:0, 2-18:1, 3-16:0), lipid particle | triglyceride (1-16:0, 2-18:1, 3-16:0) + H2O -> H+ + palmitate + diglyceride (1-16:0, 2-18:1) | lipid particle | 3.1.1.-, 3.1.1.3 | LDH1 or TGL4 or TGL3 or TGL5 | 22345606
TAG lipase (1-16:0, 2-18:1, 3-16:1), lipid particle | triglyceride (1-16:0, 2-18:1, 3-16:1) + H2O -> H+ + palmitoleate + diglyceride (1-16:0, 2-18:1) | lipid particle | 3.1.1.-, 3.1.1.3 | LDH1 or TGL4 or TGL3 or TGL5 | 22345606
TAG lipase (1-16:0, 2-18:1, 3-18:0), lipid particle | triglyceride (1-16:0, 2-18:1, 3-18:0) + H2O -> H+ + stearate + diglyceride (1-16:0, 2-18:1) | lipid particle | 3.1.1.-, 3.1.1.3 | LDH1 or TGL4 or TGL3 or TGL5 | 22345606
TAG lipase (1-16:0, 2-18:1, 3-18:1), lipid particle | triglyceride (1-16:0, 2-18:1, 3-18:1) + H2O -> H+ + oleate + diglyceride (1-16:0, 2-18:1) | lipid particle | 3.1.1.-, 3.1.1.3 | LDH1 or TGL4 or TGL3 or TGL5 | 22345606
TAG lipase (1-16:1, 2-18:1, 3-16:0), lipid particle | triglyceride (1-16:1, 2-18:1, 3-16:0) + H2O -> H+ + palmitate + diglyceride (1-16:1, 2-18:1) | lipid particle | 3.1.1.-, 3.1.1.3 | LDH1 or TGL4 or TGL3 or TGL5 | 22345606
TAG lipase (1-16:1, 2-18:1, 3-16:1), lipid particle | triglyceride (1-16:1, 2-18:1, 3-16:1) + H2O -> H+ + palmitoleate + diglyceride (1-16:1, 2-18:1) | lipid particle | 3.1.1.-, 3.1.1.3 | LDH1 or TGL4 or TGL3 or TGL5 | 22345606
TAG lipase (1-16:1, 2-18:1, 3-18:0), lipid particle | triglyceride (1-16:1, 2-18:1, 3-18:0) + H2O -> H+ + stearate + diglyceride (1-16:1, 2-18:1) | lipid particle | 3.1.1.-, 3.1.1.3 | LDH1 or TGL4 or TGL3 or TGL5 | 22345606
TAG lipase (1-16:1, 2-18:1, 3-18:1), lipid particle | triglyceride (1-16:1, 2-18:1, 3-18:1) + H2O -> H+ + oleate + diglyceride (1-16:1, 2-18:1) | lipid particle | 3.1.1.-, 3.1.1.3 | LDH1 or TGL4 or TGL3 or TGL5 | 22345606
TAG lipase (1-18:0, 2-18:1, 3-16:0), lipid particle | triglyceride (1-18:0, 2-18:1, 3-16:0) + H2O -> H+ + palmitate + diglyceride (1-18:0, 2-18:1) | lipid particle | 3.1.1.-, 3.1.1.3 | LDH1 or TGL4 or TGL3 or TGL5 | 22345606
TAG lipase (1-18:0, 2-18:1, 3-16:1), lipid particle | triglyceride (1-18:0, 2-18:1, 3-16:1) + H2O -> H+ + palmitoleate + diglyceride (1-18:0, 2-18:1) | lipid particle | 3.1.1.-, 3.1.1.3 | LDH1 or TGL4 or TGL3 or TGL5 | 22345606
TAG lipase (1-18:0, 2-18:1, 3-18:0), lipid particle | triglyceride (1-18:0, 2-18:1, 3-18:0) + H2O -> H+ + stearate + diglyceride (1-18:0, 2-18:1) | lipid particle | 3.1.1.-, 3.1.1.3 | LDH1 or TGL4 or TGL3 or TGL5 | 22345606
TAG lipase (1-18:0, 2-18:1, 3-18:1), lipid particle | triglyceride (1-18:0, 2-18:1, 3-18:1) + H2O -> H+ + oleate + diglyceride (1-18:0, 2-18:1) | lipid particle | 3.1.1.-, 3.1.1.3 | LDH1 or TGL4 or TGL3 or TGL5 | 22345606
TAG lipase (1-18:1, 2-18:1, 3-16:0), lipid particle | triglyceride (1-18:1, 2-18:1, 3-16:0) + H2O -> H+ + palmitate + diglyceride (1-18:1, 2-18:1) | lipid particle | 3.1.1.-, 3.1.1.3 | LDH1 or TGL4 or TGL3 or TGL5 | 22345606
TAG lipase (1-18:1, 2-18:1, 3-16:1), lipid particle | triglyceride (1-18:1, 2-18:1, 3-16:1) + H2O -> H+ + palmitoleate + diglyceride (1-18:1, 2-18:1) | lipid particle | 3.1.1.-, 3.1.1.3 | LDH1 or TGL4 or TGL3 or TGL5 | 22345606
TAG lipase (1-18:1, 2-18:1, 3-18:0), lipid particle | triglyceride (1-18:1, 2-18:1, 3-18:0) + H2O -> H+ + stearate + diglyceride (1-18:1, 2-18:1) | lipid particle | 3.1.1.-, 3.1.1.3 | LDH1 or TGL4 or TGL3 or TGL5 | 22345606
TAG lipase (1-18:1, 2-18:1, 3-18:1), lipid particle | triglyceride (1-18:1, 2-18:1, 3-18:1) + H2O -> H+ + oleate + diglyceride (1-18:1, 2-18:1) | lipid particle | 3.1.1.-, 3.1.1.3 | LDH1 or TGL4 or TGL3 or TGL5 | 22345606
MAG lipase (1-16:0), lipid particle | H2O + 1-monoglyceride (16:0) -> H+ + palmitate + glycerol | lipid particle | 3.1.1.23 | YJU3 | 22345606
MAG lipase (1-16:1), lipid particle | H2O + 1-monoglyceride (16:1) -> H+ + palmitoleate + glycerol | lipid particle | 3.1.1.23 | YJU3 | 22345606
MAG lipase (1-18:0), lipid particle | H2O + 1-monoglyceride (18:0) -> H+ + stearate + glycerol | lipid particle | 3.1.1.23 | YJU3 | 22345606
MAG lipase (1-18:1), lipid particle | H2O + 1-monoglyceride (18:1) -> H+ + oleate + glycerol | lipid particle | 3.1.1.23 | YJU3 | 22345606
PC phospholipase A2 (1-16:0, 2-16:1), lipid particle | H2O + phosphatidylcholine (1-16:0, 2-16:1) -> H+ + palmitoleate + 1-acylglycerophosphocholine (16:0) | lipid particle | 3.1.1.3 | TGL4 | 22345606
PC phospholipase A2 (1-16:1, 2-16:1), lipid particle | H2O + phosphatidylcholine (1-16:1, 2-16:1) -> H+ + palmitoleate + 1-acylglycerophosphocholine (16:1) | lipid particle | 3.1.1.3 | TGL4 | 22345606
PC phospholipase A2 (1-18:0, 2-16:1), lipid particle | H2O + phosphatidylcholine (1-18:0, 2-16:1) -> H+ + palmitoleate + 1-acylglycerophosphocholine (18:0) | lipid particle | 3.1.1.3 | TGL4 | 22345606
PC phospholipase A2 (1-18:1, 2-16:1), lipid particle | H2O + phosphatidylcholine (1-18:1, 2-16:1) -> H+ + palmitoleate + 1-acylglycerophosphocholine (18:1) | lipid particle | 3.1.1.3 | TGL4 | 22345606
PC phospholipase A2 (1-16:0, 2-18:1), lipid particle | H2O + phosphatidylcholine (1-16:0, 2-18:1) -> H+ + oleate + 1-acylglycerophosphocholine (16:0) | lipid particle | 3.1.1.3 | TGL4 | 22345606
PC phospholipase A2 (1-16:1, 2-18:1), lipid particle | H2O + phosphatidylcholine (1-16:1, 2-18:1) -> H+ + oleate + 1-acylglycerophosphocholine (16:1) | lipid particle | 3.1.1.3 | TGL4 | 22345606
PC phospholipase A2 (1-18:0, 2-18:1), lipid particle | H2O + phosphatidylcholine (1-18:0, 2-18:1) -> H+ + oleate + 1-acylglycerophosphocholine (18:0) | lipid particle | 3.1.1.3 | TGL4 | 22345606
PC phospholipase A2 (1-18:1, 2-18:1), lipid particle | H2O + phosphatidylcholine (1-18:1, 2-18:1) -> H+ + oleate + 1-acylglycerophosphocholine (18:1) | lipid particle | 3.1.1.3 | TGL4 | 22345606
PE phospholipase A2 (1-16:0, 2-16:1), lipid particle | H2O + phosphatidylethanolamine (1-16:0, 2-16:1) -> H+ + palmitoleate + 1-acylglycerophosphoethanolamine (16:0) | lipid particle | 3.1.1.3 | TGL4 | 22345606
lysoPE (1-16:0) oleoyl-CoA acyltransferase, lipid particle | oleoyl-CoA + 1-acylglycerophosphoethanolamine (16:0) -> CoA + phosphatidylethanolamine (1-16:0, 2-18:1) | lipid particle | 3.1.1.3 | TGL3 | 20016004
PE phospholipase A2 (1-16:0, 2-18:1), lipid particle | H2O + phosphatidylethanolamine (1-16:0, 2-18:1) -> H+ + oleate + 1-acylglycerophosphoethanolamine (16:0) | lipid particle | 3.1.1.3 | TGL4 | 22345606
PE phospholipase A2 (1-16:1, 2-16:1), lipid particle | H2O + phosphatidylethanolamine (1-16:1, 2-16:1) -> H+ + palmitoleate + 1-acylglycerophosphoethanolamine (16:1) | lipid particle | 3.1.1.3 | TGL4 | 22345606
PE phospholipase A2 (1-18:0, 2-16:1), lipid particle | H2O + phosphatidylethanolamine (1-18:0, 2-16:1) -> H+ + palmitoleate + 1-acylglycerophosphoethanolamine (18:0) | lipid particle | 3.1.1.3 | TGL4 | 22345606
PE phospholipase A2 (1-18:1, 2-16:1), lipid particle | H2O + phosphatidylethanolamine (1-18:1, 2-16:1) -> H+ + palmitoleate + 1-acylglycerophosphoethanolamine (18:1) | lipid particle | 3.1.1.3 | TGL4 | 22345606
PE phospholipase A2 (1-16:1, 2-18:1), lipid particle | H2O + phosphatidylethanolamine (1-16:1, 2-18:1) -> H+ + oleate + 1-acylglycerophosphoethanolamine (16:1) | lipid particle | 3.1.1.3 | TGL4 | 22345606
PE phospholipase A2 (1-18:0, 2-18:1), lipid particle | H2O + phosphatidylethanolamine (1-18:0, 2-18:1) -> H+ + oleate + 1-acylglycerophosphoethanolamine (18:0) | lipid particle | 3.1.1.3 | TGL4 | 22345606
PE phospholipase A2 (1-18:1, 2-18:1), lipid particle | H2O + phosphatidylethanolamine (1-18:1, 2-18:1) -> H+ + oleate + 1-acylglycerophosphoethanolamine (18:1) | lipid particle | 3.1.1.3 | TGL4 | 22345606
PA kinase (1-16:0, 2-16:1), Golgi membrane | phosphatidate (1-16:0, 2-16:1) + H+ + ATP <-> ADP + 1,2-diacylglycerol 3-diphosphate (1-16:0, 2-16:1) | Golgi membrane | - | - | -
PA kinase (1-16:1, 2-16:1), Golgi membrane | phosphatidate (1-16:1, 2-16:1) + H+ + ATP <-> ADP + 1,2-diacylglycerol 3-diphosphate (1-16:1, 2-16:1) | Golgi membrane | - | - | -
PA kinase (1-18:0, 2-16:1), Golgi membrane | phosphatidate (1-18:0, 2-16:1) + H+ + ATP <-> ADP + 1,2-diacylglycerol 3-diphosphate (1-18:0, 2-16:1) | Golgi membrane | - | - | -
PA kinase (1-18:1, 2-16:1), Golgi membrane | phosphatidate (1-18:1, 2-16:1) + H+ + ATP <-> ADP + 1,2-diacylglycerol 3-diphosphate (1-18:1, 2-16:1) | Golgi membrane | - | - | -
PA kinase (1-16:0, 2-18:1), Golgi membrane | phosphatidate (1-16:0, 2-18:1) + H+ + ATP <-> ADP + 1,2-diacylglycerol 3-diphosphate (1-16:0, 2-18:1) | Golgi membrane | - | - | -
PA kinase (1-16:1, 2-18:1), Golgi membrane | phosphatidate (1-16:1, 2-18:1) + H+ + ATP <-> ADP + 1,2-diacylglycerol 3-diphosphate (1-16:1, 2-18:1) | Golgi membrane | - | - | -
PA kinase (1-18:0, 2-18:1), Golgi membrane | phosphatidate (1-18:0, 2-18:1) + H+ + ATP <-> ADP + 1,2-diacylglycerol 3-diphosphate (1-18:0, 2-18:1) | Golgi membrane | - | - | -
PA kinase (1-18:1, 2-18:1), Golgi membrane | phosphatidate (1-18:1, 2-18:1) + H+ + ATP <-> ADP + 1,2-diacylglycerol 3-diphosphate (1-18:1, 2-18:1) | Golgi membrane | - | - | -
Glycerol-2-phosphate phosphohydrolase | H2O + glycerol 2-phosphate(2-) -> glycerol + phosphate | cytoplasm | 3.1.3.19 | - | -
glycerol-1-phosphate phosphohydrolase | H2O + glycerol 1-phosphate -> glycerol + phosphate | cytoplasm | - | GPP1 or GPP2 | -
PA phosphatase (1-16:0, 2-16:1), vacuolar membrane | phosphatidate (1-16:0, 2-16:1) + H2O -> phosphate + diglyceride (1-16:0, 2-16:1) + 2 H+ | vacuolar membrane | 3.1.3.4, 3.1.3.81 | DPP1 | 22345606
PA phosphatase (1-16:0, 2-18:1), vacuolar membrane | H2O + phosphatidate (1-16:0, 2-18:1) -> phosphate + diglyceride (1-16:0, 2-18:1) + 2 H+ | vacuolar membrane | 3.1.3.4, 3.1.3.81 | DPP1 | 22345606
PA phosphatase (1-16:1, 2-16:1), vacuolar membrane | H2O + phosphatidate (1-16:1, 2-16:1) -> phosphate + diglyceride (1-16:1, 2-16:1) + 2 H+ | vacuolar membrane | 3.1.3.4, 3.1.3.81 | DPP1 | 22345606
PA phosphatase (1-16:1, 2-18:1), vacuolar membrane | H2O + phosphatidate (1-16:1, 2-18:1) -> phosphate + diglyceride (1-16:1, 2-18:1) + 2 H+ | vacuolar membrane | 3.1.3.4, 3.1.3.81 | DPP1 | 22345606
PA phosphatase (1-18:0, 2-16:1), vacuolar membrane | H2O + phosphatidate (1-18:0, 2-16:1) -> phosphate + diglyceride (1-18:0, 2-16:1) + 2 H+ | vacuolar membrane | 3.1.3.4, 3.1.3.81 | DPP1 | 22345606
PA phosphatase (1-18:0, 2-18:1), vacuolar membrane | H2O + phosphatidate (1-18:0, 2-18:1) -> phosphate + diglyceride (1-18:0, 2-18:1) + 2 H+ | vacuolar membrane | 3.1.3.4, 3.1.3.81 | DPP1 | 22345606
PA phosphatase (1-18:1, 2-16:1), vacuolar membrane | H2O + phosphatidate (1-18:1, 2-16:1) -> phosphate + diglyceride (1-18:1, 2-16:1) + 2 H+ | vacuolar membrane | 3.1.3.4, 3.1.3.81 | DPP1 | 22345606
PA phosphatase (1-18:1, 2-18:1), vacuolar membrane | H2O + phosphatidate (1-18:1, 2-18:1) -> phosphate + diglyceride (1-18:1, 2-18:1) + 2 H+ | vacuolar membrane | 3.1.3.4, 3.1.3.81 | DPP1 | 22345606
DGPP phosphatase (1-16:0, 2-16:1), vacuolar membrane | H2O + 1,2-diacylglycerol 3-diphosphate (1-16:0, 2-16:1) -> phosphatidate (1-16:0, 2-16:1) + phosphate + 2 H+ | vacuolar membrane | 3.1.3.4, 3.1.3.81 | DPP1 | 22345606
PA kinase (1-16:0, 2-16:1), vacuolar membrane | phosphatidate (1-16:0, 2-16:1) + H+ + ATP <-> ADP + 1,2-diacylglycerol 3-diphosphate (1-16:0, 2-16:1) | vacuolar membrane | - | - | -
DGPP phosphatase (1-16:1, 2-16:1), vacuolar membrane | H2O + 1,2-diacylglycerol 3-diphosphate (1-16:1, 2-16:1) -> phosphate + phosphatidate (1-16:1, 2-16:1) + 2 H+ | vacuolar membrane | 3.1.3.4, 3.1.3.81 | DPP1 | 22345606
PA kinase (1-16:1, 2-16:1), vacuolar membrane | phosphatidate (1-16:1, 2-16:1) + H+ + ATP <-> ADP + 1,2-diacylglycerol 3-diphosphate (1-16:1, 2-16:1) | vacuolar membrane | - | - | -
DGPP phosphatase (1-18:0, 2-16:1), vacuolar membrane | H2O + 1,2-diacylglycerol 3-diphosphate (1-18:0, 2-16:1) -> phosphate + phosphatidate (1-18:0, 2-16:1) + 2 H+ | vacuolar membrane | 3.1.3.4, 3.1.3.81 | DPP1 | 22345606
PA kinase (1-18:0, 2-16:1), vacuolar membrane | phosphatidate (1-18:0, 2-16:1) + H+ + ATP <-> ADP + 1,2-diacylglycerol 3-diphosphate (1-18:0, 2-16:1) | vacuolar membrane | - | - | -
DGPP phosphatase (1-18:1, 2-16:1), vacuolar membrane | H2O + 1,2-diacylglycerol 3-diphosphate (1-18:1, 2-16:1) -> phosphate + phosphatidate (1-18:1, 2-16:1) + 2 H+ | vacuolar membrane | 3.1.3.4, 3.1.3.81 | DPP1 | 22345606
PA kinase (1-18:1, 2-16:1), vacuolar membrane | phosphatidate (1-18:1, 2-16:1) + H+ + ATP <-> ADP + 1,2-diacylglycerol 3-diphosphate (1-18:1, 2-16:1) | vacuolar membrane | - | - | -
DGPP phosphatase (1-16:0, 2-18:1), vacuolar membrane | H2O + 1,2-diacylglycerol 3-diphosphate (1-16:0, 2-18:1) -> phosphate + phosphatidate (1-16:0, 2-18:1) + 2 H+ | vacuolar membrane | 3.1.3.4, 3.1.3.81 | DPP1 | 22345606
PA kinase (1-16:0, 2-18:1), vacuolar membrane | phosphatidate (1-16:0, 2-18:1) + H+ + ATP <-> ADP + 1,2-diacylglycerol 3-diphosphate (1-16:0, 2-18:1) | vacuolar membrane | - | - | -
DGPP phosphatase (1-16:1, 2-18:1), vacuolar membrane | H2O + 1,2-diacylglycerol 3-diphosphate (1-16:1, 2-18:1) -> phosphate + phosphatidate (1-16:1, 2-18:1) + 2 H+ | vacuolar membrane | 3.1.3.4, 3.1.3.81 | DPP1 | 22345606
PA kinase (1-16:1, 2-18:1), vacuolar membrane | phosphatidate (1-16:1, 2-18:1) + H+ + ATP <-> ADP + 1,2-diacylglycerol 3-diphosphate (1-16:1, 2-18:1) | vacuolar membrane | - | - | -
DGPP phosphatase (1-18:0, 2-18:1), vacuolar membrane | H2O + 1,2-diacylglycerol 3-diphosphate (1-18:0, 2-18:1) -> phosphate + phosphatidate (1-18:0, 2-18:1) + 2 H+ | vacuolar membrane | 3.1.3.4, 3.1.3.81 | DPP1 | 22345606
PA kinase (1-18:0, 2-18:1), vacuolar membrane | phosphatidate (1-18:0, 2-18:1) + H+ + ATP <-> ADP + 1,2-diacylglycerol 3-diphosphate (1-18:0, 2-18:1) | vacuolar membrane | - | - | -
DGPP phosphatase (1-18:1, 2-18:1), vacuolar membrane | H2O + 1,2-diacylglycerol 3-diphosphate (1-18:1, 2-18:1) -> phosphate + phosphatidate (1-18:1, 2-18:1) + 2 H+ | vacuolar membrane | 3.1.3.4, 3.1.3.81 | DPP1 | 22345606
PA kinase (1-18:1, 2-18:1), vacuolar membrane | phosphatidate (1-18:1, 2-18:1) + H+ + ATP <-> ADP + 1,2-diacylglycerol 3-diphosphate (1-18:1, 2-18:1) | vacuolar membrane | - | - | -

Subsystem: Glycerolipid metabolism